fatty acid biosynthesis initiation (type I) in an organism or community that the file does not name
Subsystem of Mada85 (Talon-Jost/SynCom), a genome-scale metabolic model of an organism or community that the file does not name. It holds 35 reactions and 18 genes.

1. Acetyl-CoA:carbon-dioxide ligase (ADP-forming), EC 6.4.1.2
   ATP + H2CO3 + Acetyl-CoA → Phosphate + H+ + ADP + Malonyl-CoA  (cytosol)
   Genes: gnl_DSMZ_unitig_0_quiver_consensus_1163988_1162537 and (gnl_DSMZ_unitig_0_quiver_consensus_1953370_1954752 or gnl_DSMZ_unitig_0_quiver_consensus_2374985_2376556 or gnl_DSMZ_unitig_0_quiver_consensus_2390701_2389217 or gnl_DSMZ_unitig_0_quiver_consensus_522999_526190)

2. Malonyl-CoA:[acyl-carrier-protein] S-malonyltransferase, EC 2.3.1.86
   Malonyl-CoA + ACP → CoA + Malonyl-acyl-carrierprotein-  (cytosol)
   Genes: gnl_DSMZ_unitig_0_quiver_consensus_1211454_1209952 or gnl_DSMZ_unitig_0_quiver_consensus_1603439_1601883 or gnl_DSMZ_unitig_0_quiver_consensus_1949531_1950379 or gnl_DSMZ_unitig_0_quiver_consensus_230616_232151 or gnl_DSMZ_unitig_0_quiver_consensus_2468407_2469864 or gnl_DSMZ_unitig_0_quiver_consensus_3286444_3284924 or gnl_DSMZ_unitig_0_quiver_consensus_3290006_3288423 or gnl_DSMZ_unitig_0_quiver_consensus_516676_518130 or gnl_DSMZ_unitig_0_quiver_consensus_912853_911351

3. Octanoyl-[acyl-carrier protein]:malonyl-[acyl-carrier-protein] C-acyltransferase (decarboxylating), EC 2.3.1.86
   H+ + Octanoyl-ACP + Malonyl-acyl-carrierprotein- → CO2 + 3-oxodecanoyl-acp + ACP  (cytosol)
   Genes: gnl_DSMZ_unitig_0_quiver_consensus_1211454_1209952 or gnl_DSMZ_unitig_0_quiver_consensus_1603439_1601883 or gnl_DSMZ_unitig_0_quiver_consensus_1950703_1951665 or gnl_DSMZ_unitig_0_quiver_consensus_1952090_1953304 or gnl_DSMZ_unitig_0_quiver_consensus_230616_232151 or gnl_DSMZ_unitig_0_quiver_consensus_2468407_2469864 or gnl_DSMZ_unitig_0_quiver_consensus_3286444_3284924 or gnl_DSMZ_unitig_0_quiver_consensus_3290006_3288423 or gnl_DSMZ_unitig_0_quiver_consensus_516676_518130 or gnl_DSMZ_unitig_0_quiver_consensus_912853_911351

4. (3R)-3-Hydroxydecanoyl-[acyl-carrier-protein]:NADP+ oxidoreductase, EC 2.3.1.86
   H+ + NADPH + 3-oxodecanoyl-acp → NADP + (R)-3-Hydroxydecanoyl-[acyl-carrier protein]  (cytosol)
   Genes: gnl_DSMZ_unitig_0_quiver_consensus_1211454_1209952 or gnl_DSMZ_unitig_0_quiver_consensus_1603439_1601883 or gnl_DSMZ_unitig_0_quiver_consensus_230616_232151 or gnl_DSMZ_unitig_0_quiver_consensus_2468407_2469864 or gnl_DSMZ_unitig_0_quiver_consensus_3286444_3284924 or gnl_DSMZ_unitig_0_quiver_consensus_3290006_3288423 or gnl_DSMZ_unitig_0_quiver_consensus_511825_511067 or gnl_DSMZ_unitig_0_quiver_consensus_516676_518130 or gnl_DSMZ_unitig_0_quiver_consensus_912853_911351

5. (3R)-3-Hydroxybutanoyl-[acyl-carrier-protein] hydro-lyase, EC 2.3.1.86
   (R)-3-Hydroxydecanoyl-[acyl-carrier protein] ⇌ H2O + (2E)-Decenoyl-[acp]  (cytosol)
   Genes: gnl_DSMZ_unitig_0_quiver_consensus_1211454_1209952 or gnl_DSMZ_unitig_0_quiver_consensus_1603439_1601883 or gnl_DSMZ_unitig_0_quiver_consensus_230616_232151 or gnl_DSMZ_unitig_0_quiver_consensus_2468407_2469864 or gnl_DSMZ_unitig_0_quiver_consensus_3286444_3284924 or gnl_DSMZ_unitig_0_quiver_consensus_3290006_3288423 or gnl_DSMZ_unitig_0_quiver_consensus_516676_518130 or gnl_DSMZ_unitig_0_quiver_consensus_912853_911351

6. Decanoyl-[acyl-carrier protein]:malonyl-CoA C-acyltransferase(decarboxylating, oxoacyl- and enoyl-reducing), EC 2.3.1.86
   H+ + NADH + (2E)-Decenoyl-[acp] → NAD + Decanoyl-ACP  (cytosol)
   Genes: gnl_DSMZ_unitig_0_quiver_consensus_1211454_1209952 or gnl_DSMZ_unitig_0_quiver_consensus_1603439_1601883 or gnl_DSMZ_unitig_0_quiver_consensus_1694749_1694015 or gnl_DSMZ_unitig_0_quiver_consensus_230616_232151 or gnl_DSMZ_unitig_0_quiver_consensus_2468407_2469864 or gnl_DSMZ_unitig_0_quiver_consensus_3286444_3284924 or gnl_DSMZ_unitig_0_quiver_consensus_3290006_3288423 or gnl_DSMZ_unitig_0_quiver_consensus_516676_518130 or gnl_DSMZ_unitig_0_quiver_consensus_912853_911351

7. Decanoyl-[acyl-carrier protein]:malonyl-[acyl-carrier-protein] C-acyltransferase (decarboxylating), EC 2.3.1.86
   H+ + Decanoyl-ACP + Malonyl-acyl-carrierprotein- → CO2 + 3-oxododecanoyl-acp + ACP  (cytosol)
   Genes: gnl_DSMZ_unitig_0_quiver_consensus_1211454_1209952 or gnl_DSMZ_unitig_0_quiver_consensus_1603439_1601883 or gnl_DSMZ_unitig_0_quiver_consensus_1950703_1951665 or gnl_DSMZ_unitig_0_quiver_consensus_1952090_1953304 or gnl_DSMZ_unitig_0_quiver_consensus_230616_232151 or gnl_DSMZ_unitig_0_quiver_consensus_2468407_2469864 or gnl_DSMZ_unitig_0_quiver_consensus_3286444_3284924 or gnl_DSMZ_unitig_0_quiver_consensus_3290006_3288423 or gnl_DSMZ_unitig_0_quiver_consensus_516676_518130 or gnl_DSMZ_unitig_0_quiver_consensus_912853_911351

8. (3R)-3-Hydroxydodecanoyl-[acyl-carrier-protein]:NADP+ oxidoreductase, EC 2.3.1.86
   NADP + D-3-Hydroxydodecanoyl-[acp] ⇌ H+ + NADPH + 3-oxododecanoyl-acp  (cytosol)
   Genes: gnl_DSMZ_unitig_0_quiver_consensus_1211454_1209952 or gnl_DSMZ_unitig_0_quiver_consensus_1603439_1601883 or gnl_DSMZ_unitig_0_quiver_consensus_230616_232151 or gnl_DSMZ_unitig_0_quiver_consensus_2468407_2469864 or gnl_DSMZ_unitig_0_quiver_consensus_3286444_3284924 or gnl_DSMZ_unitig_0_quiver_consensus_3290006_3288423 or gnl_DSMZ_unitig_0_quiver_consensus_511825_511067 or gnl_DSMZ_unitig_0_quiver_consensus_516676_518130 or gnl_DSMZ_unitig_0_quiver_consensus_912853_911351

9. acetyl-CoA:[acyl-carrier-protein] S-acetyltransferase, EC 2.3.1.86
   Acetyl-CoA + ACP ⇌ CoA + Acetyl-ACP  (cytosol)
   Genes: gnl_DSMZ_unitig_0_quiver_consensus_1211454_1209952 or gnl_DSMZ_unitig_0_quiver_consensus_1603439_1601883 or gnl_DSMZ_unitig_0_quiver_consensus_1950703_1951665 or gnl_DSMZ_unitig_0_quiver_consensus_230616_232151 or gnl_DSMZ_unitig_0_quiver_consensus_2468407_2469864 or gnl_DSMZ_unitig_0_quiver_consensus_3286444_3284924 or gnl_DSMZ_unitig_0_quiver_consensus_3290006_3288423 or gnl_DSMZ_unitig_0_quiver_consensus_516676_518130 or gnl_DSMZ_unitig_0_quiver_consensus_912853_911351

10. Acyl-[acyl-carrier-protein]:malonyl-[acyl-carrier-protein] C-acyltransferase (decarboxylating), EC 2.3.1.86
   H+ + Malonyl-acyl-carrierprotein- + Acetyl-ACP → CO2 + Acetoacetyl-ACP + ACP  (cytosol)
   Genes: gnl_DSMZ_unitig_0_quiver_consensus_1211454_1209952 or gnl_DSMZ_unitig_0_quiver_consensus_1603439_1601883 or gnl_DSMZ_unitig_0_quiver_consensus_1950703_1951665 or gnl_DSMZ_unitig_0_quiver_consensus_1952090_1953304 or gnl_DSMZ_unitig_0_quiver_consensus_230616_232151 or gnl_DSMZ_unitig_0_quiver_consensus_2468407_2469864 or gnl_DSMZ_unitig_0_quiver_consensus_3286444_3284924 or gnl_DSMZ_unitig_0_quiver_consensus_3290006_3288423 or gnl_DSMZ_unitig_0_quiver_consensus_516676_518130 or gnl_DSMZ_unitig_0_quiver_consensus_912853_911351

11. (3R)-3-Hydroxybutanoyl-[acyl-carrier protein]:NADP+ oxidoreductase, EC 2.3.1.86
   NADP + (R)-3-Hydroxybutanoyl-[acyl-carrier protein] ⇌ H+ + NADPH + Acetoacetyl-ACP  (cytosol)
   Genes: gnl_DSMZ_unitig_0_quiver_consensus_1211454_1209952 or gnl_DSMZ_unitig_0_quiver_consensus_1603439_1601883 or gnl_DSMZ_unitig_0_quiver_consensus_230616_232151 or gnl_DSMZ_unitig_0_quiver_consensus_2468407_2469864 or gnl_DSMZ_unitig_0_quiver_consensus_3286444_3284924 or gnl_DSMZ_unitig_0_quiver_consensus_3290006_3288423 or gnl_DSMZ_unitig_0_quiver_consensus_511825_511067 or gnl_DSMZ_unitig_0_quiver_consensus_516676_518130 or gnl_DSMZ_unitig_0_quiver_consensus_912853_911351

12. Decanoyl-[acyl-carrier protein]:malonyl-CoA C-acyltransferase(decarboxylating, oxoacyl- and enoyl-reducing and thioester-hydrolysing), EC 2.3.1.86, 2.3.1.85
   H+ + NADPH + (2E)-Decenoyl-[acp] → NADP + Decanoyl-ACP  (cytosol)
   Genes: gnl_DSMZ_unitig_0_quiver_consensus_1211454_1209952 or gnl_DSMZ_unitig_0_quiver_consensus_1603439_1601883 or gnl_DSMZ_unitig_0_quiver_consensus_230616_232151 or gnl_DSMZ_unitig_0_quiver_consensus_2468407_2469864 or gnl_DSMZ_unitig_0_quiver_consensus_3286444_3284924 or gnl_DSMZ_unitig_0_quiver_consensus_3290006_3288423 or gnl_DSMZ_unitig_0_quiver_consensus_516676_518130 or gnl_DSMZ_unitig_0_quiver_consensus_912853_911351

13. Tetradecanoyl-[acyl-carrier protein]:malonyl-[acyl-carrier-protein] C-acyltransferase (decarboxylating), EC 2.3.1.86
   H+ + Myristoyl-ACP + Malonyl-acyl-carrierprotein- → CO2 + 3-oxohexadecanoyl-acp + ACP  (cytosol)
   Genes: gnl_DSMZ_unitig_0_quiver_consensus_1211454_1209952 or gnl_DSMZ_unitig_0_quiver_consensus_1603439_1601883 or gnl_DSMZ_unitig_0_quiver_consensus_1950703_1951665 or gnl_DSMZ_unitig_0_quiver_consensus_1952090_1953304 or gnl_DSMZ_unitig_0_quiver_consensus_230616_232151 or gnl_DSMZ_unitig_0_quiver_consensus_2468407_2469864 or gnl_DSMZ_unitig_0_quiver_consensus_3286444_3284924 or gnl_DSMZ_unitig_0_quiver_consensus_3290006_3288423 or gnl_DSMZ_unitig_0_quiver_consensus_516676_518130 or gnl_DSMZ_unitig_0_quiver_consensus_912853_911351

14. (3R)-3-Hydroxypalmitoyl-[acyl-carrier-protein]:NADP+ oxidoreductase, EC 2.3.1.86
   NADP + R-3-hydroxypalmitoyl-acyl-carrierprotein- ⇌ H+ + NADPH + 3-oxohexadecanoyl-acp  (cytosol)
   Genes: gnl_DSMZ_unitig_0_quiver_consensus_1211454_1209952 or gnl_DSMZ_unitig_0_quiver_consensus_1603439_1601883 or gnl_DSMZ_unitig_0_quiver_consensus_230616_232151 or gnl_DSMZ_unitig_0_quiver_consensus_2468407_2469864 or gnl_DSMZ_unitig_0_quiver_consensus_3286444_3284924 or gnl_DSMZ_unitig_0_quiver_consensus_3290006_3288423 or gnl_DSMZ_unitig_0_quiver_consensus_511825_511067 or gnl_DSMZ_unitig_0_quiver_consensus_516676_518130 or gnl_DSMZ_unitig_0_quiver_consensus_912853_911351

15. dodecanoyl-[acyl-carrier-protein]:malonyl-[acyl-carrier-protein] C-acyltransferase (decarboxylating), EC 2.3.1.86
   H+ + Dodecanoyl-ACP + Malonyl-acyl-carrierprotein- → CO2 + 3-oxotetradecanoyl-acp + ACP  (cytosol)
   Genes: gnl_DSMZ_unitig_0_quiver_consensus_1211454_1209952 or gnl_DSMZ_unitig_0_quiver_consensus_1603439_1601883 or gnl_DSMZ_unitig_0_quiver_consensus_1950703_1951665 or gnl_DSMZ_unitig_0_quiver_consensus_1952090_1953304 or gnl_DSMZ_unitig_0_quiver_consensus_230616_232151 or gnl_DSMZ_unitig_0_quiver_consensus_2468407_2469864 or gnl_DSMZ_unitig_0_quiver_consensus_3286444_3284924 or gnl_DSMZ_unitig_0_quiver_consensus_3290006_3288423 or gnl_DSMZ_unitig_0_quiver_consensus_516676_518130 or gnl_DSMZ_unitig_0_quiver_consensus_912853_911351

16. (3R)-3-Hydroxytetradecanoyl-[acyl-carrier-protein]:NADP+ oxidoreductase, EC 2.3.1.86
   NADP + HMA ⇌ H+ + NADPH + 3-oxotetradecanoyl-acp  (cytosol)
   Genes: gnl_DSMZ_unitig_0_quiver_consensus_1211454_1209952 or gnl_DSMZ_unitig_0_quiver_consensus_1603439_1601883 or gnl_DSMZ_unitig_0_quiver_consensus_230616_232151 or gnl_DSMZ_unitig_0_quiver_consensus_2468407_2469864 or gnl_DSMZ_unitig_0_quiver_consensus_3286444_3284924 or gnl_DSMZ_unitig_0_quiver_consensus_3290006_3288423 or gnl_DSMZ_unitig_0_quiver_consensus_511825_511067 or gnl_DSMZ_unitig_0_quiver_consensus_516676_518130 or gnl_DSMZ_unitig_0_quiver_consensus_912853_911351

17. butyryl-[acyl-carrier protein]:malonyl-[acyl-carrier-protein] C-acyltransferase (decarboxylating), EC 2.3.1.86
   H+ + Butyryl-ACP + Malonyl-acyl-carrierprotein- → CO2 + 3-Oxohexanoyl-[acp] + ACP  (cytosol)
   Genes: gnl_DSMZ_unitig_0_quiver_consensus_1211454_1209952 or gnl_DSMZ_unitig_0_quiver_consensus_1603439_1601883 or gnl_DSMZ_unitig_0_quiver_consensus_1950703_1951665 or gnl_DSMZ_unitig_0_quiver_consensus_1952090_1953304 or gnl_DSMZ_unitig_0_quiver_consensus_230616_232151 or gnl_DSMZ_unitig_0_quiver_consensus_2468407_2469864 or gnl_DSMZ_unitig_0_quiver_consensus_3286444_3284924 or gnl_DSMZ_unitig_0_quiver_consensus_3290006_3288423 or gnl_DSMZ_unitig_0_quiver_consensus_516676_518130 or gnl_DSMZ_unitig_0_quiver_consensus_912853_911351

18. (3R)-3-Hydroxyhexanoyl-[acyl-carrier-protein]:NADP+ oxidoreductase, EC 2.3.1.86
   NADP + D-3-Hydroxyhexanoyl-[acp] ⇌ H+ + NADPH + 3-Oxohexanoyl-[acp]  (cytosol)
   Genes: gnl_DSMZ_unitig_0_quiver_consensus_1211454_1209952 or gnl_DSMZ_unitig_0_quiver_consensus_1603439_1601883 or gnl_DSMZ_unitig_0_quiver_consensus_230616_232151 or gnl_DSMZ_unitig_0_quiver_consensus_2468407_2469864 or gnl_DSMZ_unitig_0_quiver_consensus_3286444_3284924 or gnl_DSMZ_unitig_0_quiver_consensus_3290006_3288423 or gnl_DSMZ_unitig_0_quiver_consensus_511825_511067 or gnl_DSMZ_unitig_0_quiver_consensus_516676_518130 or gnl_DSMZ_unitig_0_quiver_consensus_912853_911351

19. hexanoyl-[acyl-carrier protein]:malonyl-[acyl-carrier-protein] C-acyltransferase (decarboxylating), EC 2.3.1.86
   H+ + Hexanoyl-ACP + Malonyl-acyl-carrierprotein- → CO2 + 3-oxooctanoyl-acp + ACP  (cytosol)
   Genes: gnl_DSMZ_unitig_0_quiver_consensus_1211454_1209952 or gnl_DSMZ_unitig_0_quiver_consensus_1603439_1601883 or gnl_DSMZ_unitig_0_quiver_consensus_1950703_1951665 or gnl_DSMZ_unitig_0_quiver_consensus_1952090_1953304 or gnl_DSMZ_unitig_0_quiver_consensus_230616_232151 or gnl_DSMZ_unitig_0_quiver_consensus_2468407_2469864 or gnl_DSMZ_unitig_0_quiver_consensus_3286444_3284924 or gnl_DSMZ_unitig_0_quiver_consensus_3290006_3288423 or gnl_DSMZ_unitig_0_quiver_consensus_516676_518130 or gnl_DSMZ_unitig_0_quiver_consensus_912853_911351

20. (3R)-3-Hydroxyoctanoyl-[acyl-carrier-protein]:NADP+ oxidoreductase, EC 2.3.1.86
   NADP + (R)-3-Hydroxyoctanoyl-[acyl-carrier protein] ⇌ H+ + NADPH + 3-oxooctanoyl-acp  (cytosol)
   Genes: gnl_DSMZ_unitig_0_quiver_consensus_1211454_1209952 or gnl_DSMZ_unitig_0_quiver_consensus_1603439_1601883 or gnl_DSMZ_unitig_0_quiver_consensus_230616_232151 or gnl_DSMZ_unitig_0_quiver_consensus_2468407_2469864 or gnl_DSMZ_unitig_0_quiver_consensus_3286444_3284924 or gnl_DSMZ_unitig_0_quiver_consensus_3290006_3288423 or gnl_DSMZ_unitig_0_quiver_consensus_511825_511067 or gnl_DSMZ_unitig_0_quiver_consensus_516676_518130 or gnl_DSMZ_unitig_0_quiver_consensus_912853_911351

21. Butyryl-[acyl-carrier protein]:malonyl-CoA C-acyltransferase(decarboxylating, oxoacyl- and enoyl-reducing), EC 2.3.1.86
   H+ + NADH + But-2-enoyl-[acyl-carrier protein] → NAD + Butyryl-ACP  (cytosol)
   Genes: gnl_DSMZ_unitig_0_quiver_consensus_1211454_1209952 or gnl_DSMZ_unitig_0_quiver_consensus_1603439_1601883 or gnl_DSMZ_unitig_0_quiver_consensus_1694749_1694015 or gnl_DSMZ_unitig_0_quiver_consensus_230616_232151 or gnl_DSMZ_unitig_0_quiver_consensus_2468407_2469864 or gnl_DSMZ_unitig_0_quiver_consensus_3286444_3284924 or gnl_DSMZ_unitig_0_quiver_consensus_3290006_3288423 or gnl_DSMZ_unitig_0_quiver_consensus_516676_518130 or gnl_DSMZ_unitig_0_quiver_consensus_912853_911351

22. Dodecanoyl-[acyl-carrier protein]:malonyl-CoA C-acyltransferase(decarboxylating, oxoacyl- and enoyl-reducing), EC 2.3.1.86
   H+ + NADH + (2E)-Dodecenoyl-[acp] → NAD + Dodecanoyl-ACP  (cytosol)
   Genes: gnl_DSMZ_unitig_0_quiver_consensus_1211454_1209952 or gnl_DSMZ_unitig_0_quiver_consensus_1603439_1601883 or gnl_DSMZ_unitig_0_quiver_consensus_1694749_1694015 or gnl_DSMZ_unitig_0_quiver_consensus_230616_232151 or gnl_DSMZ_unitig_0_quiver_consensus_2468407_2469864 or gnl_DSMZ_unitig_0_quiver_consensus_3286444_3284924 or gnl_DSMZ_unitig_0_quiver_consensus_3290006_3288423 or gnl_DSMZ_unitig_0_quiver_consensus_516676_518130 or gnl_DSMZ_unitig_0_quiver_consensus_912853_911351

23. (3R)-3-Hydroxybutanoyl-[acyl-carrier-protein] hydro-lyase, EC 2.3.1.86
   D-3-Hydroxyhexanoyl-[acp] ⇌ H2O + (2E)-Hexenoyl-[acp]  (cytosol)
   Genes: gnl_DSMZ_unitig_0_quiver_consensus_1211454_1209952 or gnl_DSMZ_unitig_0_quiver_consensus_1603439_1601883 or gnl_DSMZ_unitig_0_quiver_consensus_230616_232151 or gnl_DSMZ_unitig_0_quiver_consensus_2468407_2469864 or gnl_DSMZ_unitig_0_quiver_consensus_3286444_3284924 or gnl_DSMZ_unitig_0_quiver_consensus_3290006_3288423 or gnl_DSMZ_unitig_0_quiver_consensus_516676_518130 or gnl_DSMZ_unitig_0_quiver_consensus_912853_911351

24. Hexanoyl-[acyl-carrier protein]:malonyl-CoA C-acyltransferase(decarboxylating, oxoacyl- and enoyl-reducing), EC 2.3.1.86
   H+ + NADH + (2E)-Hexenoyl-[acp] → NAD + Hexanoyl-ACP  (cytosol)
   Genes: gnl_DSMZ_unitig_0_quiver_consensus_1211454_1209952 or gnl_DSMZ_unitig_0_quiver_consensus_1603439_1601883 or gnl_DSMZ_unitig_0_quiver_consensus_1694749_1694015 or gnl_DSMZ_unitig_0_quiver_consensus_230616_232151 or gnl_DSMZ_unitig_0_quiver_consensus_2468407_2469864 or gnl_DSMZ_unitig_0_quiver_consensus_3286444_3284924 or gnl_DSMZ_unitig_0_quiver_consensus_3290006_3288423 or gnl_DSMZ_unitig_0_quiver_consensus_516676_518130 or gnl_DSMZ_unitig_0_quiver_consensus_912853_911351

25. Hexanoyl-[acyl-carrier protein]:oxoacyl- and enoyl-reducing and thioester-hydrolysing), EC 2.3.1.86, 2.3.1.85
   H+ + NADPH + (2E)-Hexenoyl-[acp] → NADP + Hexanoyl-ACP  (cytosol)
   Genes: gnl_DSMZ_unitig_0_quiver_consensus_1211454_1209952 or gnl_DSMZ_unitig_0_quiver_consensus_1603439_1601883 or gnl_DSMZ_unitig_0_quiver_consensus_230616_232151 or gnl_DSMZ_unitig_0_quiver_consensus_2468407_2469864 or gnl_DSMZ_unitig_0_quiver_consensus_3286444_3284924 or gnl_DSMZ_unitig_0_quiver_consensus_3290006_3288423 or gnl_DSMZ_unitig_0_quiver_consensus_516676_518130 or gnl_DSMZ_unitig_0_quiver_consensus_912853_911351

26. (3R)-3-Hydroxypalmitoyl-[acyl-carrier-protein] hydro-lyase, EC 2.3.1.86
   R-3-hydroxypalmitoyl-acyl-carrierprotein- ⇌ H2O + (2E)-Hexadecenoyl-[acp]  (cytosol)
   Genes: gnl_DSMZ_unitig_0_quiver_consensus_1211454_1209952 or gnl_DSMZ_unitig_0_quiver_consensus_1603439_1601883 or gnl_DSMZ_unitig_0_quiver_consensus_230616_232151 or gnl_DSMZ_unitig_0_quiver_consensus_2468407_2469864 or gnl_DSMZ_unitig_0_quiver_consensus_3286444_3284924 or gnl_DSMZ_unitig_0_quiver_consensus_3290006_3288423 or gnl_DSMZ_unitig_0_quiver_consensus_516676_518130 or gnl_DSMZ_unitig_0_quiver_consensus_912853_911351

27. Hexadecanoyl-[acyl-carrier protein]:malonyl-CoA C-acyltransferase(decarboxylating, oxoacyl- and enoyl-reducing), EC 2.3.1.86
   H+ + NADH + (2E)-Hexadecenoyl-[acp] → NAD + hexadecanoyl-acp  (cytosol)
   Genes: gnl_DSMZ_unitig_0_quiver_consensus_1211454_1209952 or gnl_DSMZ_unitig_0_quiver_consensus_1603439_1601883 or gnl_DSMZ_unitig_0_quiver_consensus_1694749_1694015 or gnl_DSMZ_unitig_0_quiver_consensus_230616_232151 or gnl_DSMZ_unitig_0_quiver_consensus_2468407_2469864 or gnl_DSMZ_unitig_0_quiver_consensus_3286444_3284924 or gnl_DSMZ_unitig_0_quiver_consensus_3290006_3288423 or gnl_DSMZ_unitig_0_quiver_consensus_516676_518130 or gnl_DSMZ_unitig_0_quiver_consensus_912853_911351

28. Hexadecanoyl-[acyl-carrier protein:malonyl-CoA C-acyltransferase(decarboxylating, oxoacyl- and enoyl-reducing and thioester-hydrolysing), EC 2.3.1.86, 2.3.1.85
   H+ + NADPH + (2E)-Hexadecenoyl-[acp] → NADP + hexadecanoyl-acp  (cytosol)
   Genes: gnl_DSMZ_unitig_0_quiver_consensus_1211454_1209952 or gnl_DSMZ_unitig_0_quiver_consensus_1603439_1601883 or gnl_DSMZ_unitig_0_quiver_consensus_230616_232151 or gnl_DSMZ_unitig_0_quiver_consensus_2468407_2469864 or gnl_DSMZ_unitig_0_quiver_consensus_3286444_3284924 or gnl_DSMZ_unitig_0_quiver_consensus_3290006_3288423 or gnl_DSMZ_unitig_0_quiver_consensus_516676_518130 or gnl_DSMZ_unitig_0_quiver_consensus_912853_911351

29. (3R)-3-Hydroxybutanoyl-[acyl-carrier-protein] hydro-lyase, EC 2.3.1.86
   (R)-3-Hydroxyoctanoyl-[acyl-carrier protein] → H2O + (2E)-Octenoyl-[acp]  (cytosol)
   Genes: gnl_DSMZ_unitig_0_quiver_consensus_1211454_1209952 or gnl_DSMZ_unitig_0_quiver_consensus_1603439_1601883 or gnl_DSMZ_unitig_0_quiver_consensus_230616_232151 or gnl_DSMZ_unitig_0_quiver_consensus_2468407_2469864 or gnl_DSMZ_unitig_0_quiver_consensus_3286444_3284924 or gnl_DSMZ_unitig_0_quiver_consensus_3290006_3288423 or gnl_DSMZ_unitig_0_quiver_consensus_516676_518130 or gnl_DSMZ_unitig_0_quiver_consensus_912853_911351

30. Octanoyl-[acyl-carrier protein]:malonyl-CoA C-acyltransferase(decarboxylating, oxoacyl- and enoyl-reducing), EC 2.3.1.86
   H+ + NADH + (2E)-Octenoyl-[acp] → NAD + Octanoyl-ACP  (cytosol)
   Genes: gnl_DSMZ_unitig_0_quiver_consensus_1211454_1209952 or gnl_DSMZ_unitig_0_quiver_consensus_1603439_1601883 or gnl_DSMZ_unitig_0_quiver_consensus_1694749_1694015 or gnl_DSMZ_unitig_0_quiver_consensus_230616_232151 or gnl_DSMZ_unitig_0_quiver_consensus_2468407_2469864 or gnl_DSMZ_unitig_0_quiver_consensus_3286444_3284924 or gnl_DSMZ_unitig_0_quiver_consensus_3290006_3288423 or gnl_DSMZ_unitig_0_quiver_consensus_516676_518130 or gnl_DSMZ_unitig_0_quiver_consensus_912853_911351

31. Octanoyl-[acyl-carrier protein]:malonyl-CoA C-acyltransferase(decarboxylating, oxoacyl- and enoyl-reducing and thioester-hydrolysing), EC 2.3.1.86, 2.3.1.85
   H+ + NADPH + (2E)-Octenoyl-[acp] → NADP + Octanoyl-ACP  (cytosol)
   Genes: gnl_DSMZ_unitig_0_quiver_consensus_1211454_1209952 or gnl_DSMZ_unitig_0_quiver_consensus_1603439_1601883 or gnl_DSMZ_unitig_0_quiver_consensus_230616_232151 or gnl_DSMZ_unitig_0_quiver_consensus_2468407_2469864 or gnl_DSMZ_unitig_0_quiver_consensus_3286444_3284924 or gnl_DSMZ_unitig_0_quiver_consensus_3290006_3288423 or gnl_DSMZ_unitig_0_quiver_consensus_516676_518130 or gnl_DSMZ_unitig_0_quiver_consensus_912853_911351

32. (3R)-3-Hydroxypalmitoyl-[acyl-carrier-protein] hydro-lyase, EC 2.3.1.86
   HMA ⇌ H2O + (2E)-Tetradecenoyl-[acp]  (cytosol)
   Genes: gnl_DSMZ_unitig_0_quiver_consensus_1211454_1209952 or gnl_DSMZ_unitig_0_quiver_consensus_1603439_1601883 or gnl_DSMZ_unitig_0_quiver_consensus_230616_232151 or gnl_DSMZ_unitig_0_quiver_consensus_2468407_2469864 or gnl_DSMZ_unitig_0_quiver_consensus_3286444_3284924 or gnl_DSMZ_unitig_0_quiver_consensus_3290006_3288423 or gnl_DSMZ_unitig_0_quiver_consensus_516676_518130 or gnl_DSMZ_unitig_0_quiver_consensus_912853_911351

33. Tetradecanoyl-[acyl-carrier protein]:malonyl-CoA C-acyltransferase(decarboxylating, oxoacyl- and enoyl-reducing), EC 2.3.1.86
   H+ + NADH + (2E)-Tetradecenoyl-[acp] → NAD + Myristoyl-ACP  (cytosol)
   Genes: gnl_DSMZ_unitig_0_quiver_consensus_1211454_1209952 or gnl_DSMZ_unitig_0_quiver_consensus_1603439_1601883 or gnl_DSMZ_unitig_0_quiver_consensus_1694749_1694015 or gnl_DSMZ_unitig_0_quiver_consensus_230616_232151 or gnl_DSMZ_unitig_0_quiver_consensus_2468407_2469864 or gnl_DSMZ_unitig_0_quiver_consensus_3286444_3284924 or gnl_DSMZ_unitig_0_quiver_consensus_3290006_3288423 or gnl_DSMZ_unitig_0_quiver_consensus_516676_518130 or gnl_DSMZ_unitig_0_quiver_consensus_912853_911351

34. Tetradecanoyl-[acyl-carrier protein]:malonyl-CoA C-acyltransferase(decarboxylating, oxoacyl- and enoyl-reducing and thioester-hydrolysing), EC 2.3.1.86, 2.3.1.85
   H+ + NADPH + (2E)-Tetradecenoyl-[acp] → NADP + Myristoyl-ACP  (cytosol)
   Genes: gnl_DSMZ_unitig_0_quiver_consensus_1211454_1209952 or gnl_DSMZ_unitig_0_quiver_consensus_1603439_1601883 or gnl_DSMZ_unitig_0_quiver_consensus_230616_232151 or gnl_DSMZ_unitig_0_quiver_consensus_2468407_2469864 or gnl_DSMZ_unitig_0_quiver_consensus_3286444_3284924 or gnl_DSMZ_unitig_0_quiver_consensus_3290006_3288423 or gnl_DSMZ_unitig_0_quiver_consensus_516676_518130 or gnl_DSMZ_unitig_0_quiver_consensus_912853_911351

35. Dodecanoyl-[acyl-carrier protein]: malonyl-CoA C-acyltransferase(decarboxylating, oxoacyl- and enoyl-reducing and thioester-hydrolysing), EC 2.3.1.86, 2.3.1.85
   H+ + NADPH + (2E)-Dodecenoyl-[acp] → NADP + Dodecanoyl-ACP  (cytosol)
   Genes: gnl_DSMZ_unitig_0_quiver_consensus_1211454_1209952 or gnl_DSMZ_unitig_0_quiver_consensus_1603439_1601883 or gnl_DSMZ_unitig_0_quiver_consensus_230616_232151 or gnl_DSMZ_unitig_0_quiver_consensus_2468407_2469864 or gnl_DSMZ_unitig_0_quiver_consensus_3286444_3284924 or gnl_DSMZ_unitig_0_quiver_consensus_3290006_3288423 or gnl_DSMZ_unitig_0_quiver_consensus_516676_518130 or gnl_DSMZ_unitig_0_quiver_consensus_912853_911351

Genes: gnl_DSMZ_unitig_0_quiver_consensus_1163988_1162537, gnl_DSMZ_unitig_0_quiver_consensus_1953370_1954752, gnl_DSMZ_unitig_0_quiver_consensus_2374985_2376556, gnl_DSMZ_unitig_0_quiver_consensus_2390701_2389217, gnl_DSMZ_unitig_0_quiver_consensus_522999_526190, gnl_DSMZ_unitig_0_quiver_consensus_1211454_1209952, gnl_DSMZ_unitig_0_quiver_consensus_1603439_1601883, gnl_DSMZ_unitig_0_quiver_consensus_1694749_1694015, gnl_DSMZ_unitig_0_quiver_consensus_230616_232151, gnl_DSMZ_unitig_0_quiver_consensus_2468407_2469864, gnl_DSMZ_unitig_0_quiver_consensus_3286444_3284924, gnl_DSMZ_unitig_0_quiver_consensus_3290006_3288423, gnl_DSMZ_unitig_0_quiver_consensus_516676_518130, gnl_DSMZ_unitig_0_quiver_consensus_912853_911351, gnl_DSMZ_unitig_0_quiver_consensus_511825_511067, gnl_DSMZ_unitig_0_quiver_consensus_1950703_1951665, gnl_DSMZ_unitig_0_quiver_consensus_1952090_1953304, gnl_DSMZ_unitig_0_quiver_consensus_1949531_1950379